Cardiolipin Biosynthesis CL(10:0/11:0/11:0/18:0) (SMP0175877, PW177569)

Organism: Homo sapiens
Category: Metabolic

Description
Cardiolipin (CL) is an important component of the inner mitochondrial membrane where it constitutes about 20% of the total lipid composition. It is essential for the optimal function of numerous enzymes that are involved in mitochondrial energy metabolism (Wikipedia). Cardiolipin biosynthesis occurs mainly in the mitochondria, but there also exists an alternative synthesis route for CDP-diacylglycerol that takes place in the endoplasmic reticulum. This second route may supplement this pathway. All membrane-localized enzymes are coloured dark green in the image. First, dihydroxyacetone phosphate (or glycerone phosphate) from glycolysis is used by the cytosolic enzyme glycerol-3-phosphate dehydrogenase [NAD(+)] to synthesize sn-glycerol 3-phosphate. Second, the mitochondrial outer membrane enzyme glycerol-3-phosphate acyltransferase esterifies an acyl-group to the sn-1 position of sn-glycerol 3-phosphate to form 1-acyl-sn-glycerol 3-phosphate (lysophosphatidic acid or LPA). Third, the enzyme 1-acyl-sn-glycerol-3-phosphate acyltransferase converts LPA into phosphatidic acid (PA or 1,2-diacyl-sn-glycerol 3-phosphate) by esterifying an acyl-group to the sn-2 position of the glycerol backbone. PA is then transferred to the inner mitochondrial membrane to continue cardiolipin synthesis. Fourth, magnesium-dependent phosphatidate cytidylyltransferase catalyzes the conversion of PA into CDP-diacylglycerol. Fifth, CDP-diacylglycerol--glycerol-3-phosphate 3-phosphatidyltransferase synthesizes phosphatidylglycerophosphate (PGP). Sixth, phosphatidylglycerophosphatase and protein-tyrosine phosphatase dephosphorylates PGP to form phosphatidylglycerol (PG). Last, cardiolipin synthase catalyzes the synthesis of cardiolipin by transferring a phosphatidyl group from a second CDP-diacylglycerol to PG. It requires a divalent metal cation cofactor.

Proteins
Glycerol-3-phosphate dehydrogenase [NAD(+)], cytoplasmic (GPD1, P21695); 1-Acyl-sn-glycerol-3-phosphate acyltransferase epsilon (AGPAT5, Q9NUQ2); Phosphatidate cytidylyltransferase 2 (CDS2, O95674); CDP-diacylglycerol--glycerol-3-phosphate 3-phosphatidyltransferase, mitochondrial (PGS1, Q32NB8); Phosphatidylglycerophosphatase and protein-tyrosine phosphatase 1 (PTPMT1, Q8WUK0); Cardiolipin synthase (CRLS1, Q9UJA2); Glycerol-3-phosphate acyltransferase

Genes in the diagram
GPAM

Metabolites
Coenzyme A; Cytidine monophosphate; Cytidine triphosphate; Decanoyl-CoA; Dihydroxyacetone phosphate; Glycerol 3-phosphate; Hydrogen Ion; LysoPA(10:0/0:0); NAD; NADH; PG(16:0/16:0); Phosphate; Pyrophosphate; Undecanoyl-CoA; Water

Reactions among these elements
1. Dihydroxyacetone phosphate + NADH => Glycerol 3-phosphate + NAD; catalysed by Glycerol-3-phosphate dehydrogenase [NAD(+)], cytoplasmic (GPD1)
2. Decanoyl-CoA + Glycerol 3-phosphate => Coenzyme A + LysoPA(10:0/0:0); catalysed by Glycerol-3-phosphate acyltransferase (GPAM), glycerol-3-phosphate acyltransferase

References
PMID 16678169, PMID 21173190, PMID 22409430, PMID 18238778, PMID 24549054, PMID 7772607, PMID 14702039, PMID 17974005